Pathway: Arabinogalactan biosynthesis - Mycobacterium - Nocardioides sp. Arc9.136
KEGG pathway nocr00572
Organism: Nocardioides sp. Arc9.136 (Prokaryotes > Bacteria > Actinomycetota > Nocardioides)
Genes are placed on KEGG's reference pathway by orthology. The organism may not use every step.
Only part of this genome's gene assignments is listed here.
Class: Metabolism > Glycan biosynthesis and metabolism

Reactions:
* Glycolipid 4 => Glycolipid 5. UDP-alpha-D-galactofuranose + Glycolipid 4 <=> UDP + Glycolipid 5 (R12080, EC 2.4.1.288). Catalysed by galactofuranosylgalactofuranosylrhamnosyl-N-acetylglucosaminyl-diphospho-decaprenol beta-1,5/1,6-galactofuranosyltransferase: OSR43_16255.
